Caprolactam degradation in Haemophilus somnus (strain 2336)
Subsystem of Path2Models BMID000000141203, a genome-scale metabolic model of Haemophilus somnus (strain 2336). It holds 1 reaction and 1 gene.
The model assigns no subsystems; reactions are grouped by the KEGG pathway of their KEGG reaction, so a group may be only a fragment of its pathway. Arrows are two-way because the pipeline did not curate directions.

- H2O + hexano-6-lactone <-> H(+) + 6-hydroxyhexanoate in the intracellular. epsilon-Caprolactone lactonohydrolase (EC 3.1.1.-, 3.1.1.17), encoded by HSM_RS06390.